BT (cumbof/muODE), a genome-scale metabolic model of an organism or community that the file does not name: subsystems with one or two reactions (part 3 of 3)

- ATP + D-Tagatose 6-phosphate => H+ + ADP + D-Tagatose 1,6-biphosphate in the cytosol. ATP:D-tagatose-6-phosphate 1-phosphotransferase (EC 2.7.1.11), encoded by CP092641_1_1239 or CP092641_1_3832 or CP092641_1_4811.
Subsystem: galactitol degradation

- ATP + D-Tagatose 6-phosphate => H+ + ADP + D-Tagatose 1,6-biphosphate in the cytosol. ATP:D-tagatose-6-phosphate 1-phosphotransferase (EC 2.7.1.11), encoded by CP092641_1_1239 or CP092641_1_3832 or CP092641_1_4811.
Subsystem: lactose and galactose degradation I

- ATP + D-Tagatose 6-phosphate => H+ + ADP + D-Tagatose 1,6-biphosphate in the cytosol. ATP:D-tagatose-6-phosphate 1-phosphotransferase (EC 2.7.1.11), encoded by CP092641_1_1239 or CP092641_1_3832 or CP092641_1_4811.
Subsystem: fructose degradation

- H2O + Phosphoenolpyruvate + D-Arabinose5-phosphate => Phosphate + 3-Deoxy-D-manno-octulosonate8-phosphate in the cytosol. phosphoenolpyruvate:D-arabinose-5-phosphate C-(1-carboxyvinyl)transferase (phosphate-hydrolysing, 2-carboxy-2-oxoethyl-forming) (EC 2.5.1.55), encoded by CP092641_1_2228.
- CTP + KDO => H+ + PPi + CMP-KDO in the cytosol. CTP:3-deoxy-D-manno-octulosonate cytidylyltransferase (EC 2.7.7.38), encoded by CP092641_1_3462.
Subsystem: CMP-3-deoxy-D-manno-octulosonate biosynthesis

- H2O + Phosphoenolpyruvate + D-Arabinose5-phosphate => Phosphate + 3-Deoxy-D-manno-octulosonate8-phosphate in the cytosol. phosphoenolpyruvate:D-arabinose-5-phosphate C-(1-carboxyvinyl)transferase (phosphate-hydrolysing, 2-carboxy-2-oxoethyl-forming) (EC 2.5.1.55), encoded by CP092641_1_2228.
Subsystem: CMP-8-amino-3,8-dideoxy-D-manno-octulosonate biosynthesis

- H2O + NAD + Protocatechuatealdehyde <=> 2 H+ + NADH + Homoprotocatechuate in the cytosol. 3,4-Dihydroxyphenylacetaldehyde:NAD+ oxidoreductase (EC 1.2.1.3), no gene assigned.
Subsystem: 4-nitrotoluene degradation I

- H2O + NAD + Protocatechuatealdehyde <=> 2 H+ + NADH + Homoprotocatechuate in the cytosol. 3,4-Dihydroxyphenylacetaldehyde:NAD+ oxidoreductase (EC 1.2.1.3), no gene assigned.
Subsystem: p-cymene degradation to p-cumate

- H2O + NAD + Protocatechuatealdehyde <=> 2 H+ + NADH + Homoprotocatechuate in the cytosol. 3,4-Dihydroxyphenylacetaldehyde:NAD+ oxidoreductase (EC 1.2.1.3), no gene assigned.
Subsystem: (-)-dehydrodiconiferyl alcohol degradation

- ATP + Toxopyrimidine => H+ + ADP + 4-Amino-5-phosphomethyl-2-methylpyrimidine in the cytosol. ATP:4-amino-5-hydroxymethyl-2-methylpyrimidine 5-phosphotransferase (EC 2.7.1.49), encoded by CP092641_1_3509.
- H+ + ATP + 4-Amino-5-phosphomethyl-2-methylpyrimidine <=> ADP + 4-Amino-2-methyl-5-diphosphomethylpyrimidine in the cytosol. ATP:4-amino-2-methyl-5-phosphomethylpyrimidine phosphotransferase (EC 2.7.4.7), encoded by CP092641_1_3509.
Subsystem: hydroxymethylpyrimidine salvage

- Dihydroneopterin => Glycolaldehyde + 6-hydroxymethyl dihydropterin in the cytosol. 2-amino-4-hydroxy-6-(D-erythro-1,2,3-trihydroxypropyl)-7,8-dihydropteridine glycolaldehyde-lyase (EC 4.1.2.25), no gene assigned.
- [1-(2-amino-7-methyl-4-oxo-7,8-dihydro-3H-pteridin-6-yl)]ethyl diphosphate + (1S)-1-(4-aminophenyl)-1,4-anhydro-5-O-phosphonato-D-ribitol => PPi + [1-(2-amino-7-methyl-4-oxo-7,8-dihydro-3H-pteridin-6-yl)]ethyl-4-(beta-D-ribofuranosyl)aminobenzene 5'-phosphate in the cytosol. 7,8-dihydropterin-6-yl-methyl-4-(?-D-ribofuranosyl)aminobenzene 5'-phosphate synthase (EC 2.5.1.105), encoded by CP092641_1_4144.
Subsystem: tetrahydromethanopterin biosynthesis

- H2O + 4-Deoxy-beta-D-gluc-4-enuronosyl-(1,3)-N-acetyl-D-galactosamine 6-sulfate => H+ + Sulfate + 4-Deoxy-beta-D-gluc-4-enuronosyl-(1,3)-N-acetyl-D-galactosamine in the cytosol. 4-Deoxy-beta-D-gluc-4-enuronosyl-(1,3)-N-acetyl-D-galactosamine-6-sulfate 6-sulfohydrolase (EC 3.1.6.10), encoded by CP092641_1_2951.
Subsystem: chondroitin sulfate degradation I (bacterial)

- H+ + NADH + Butanal <=> NAD + n-Butanol in the cytosol. rxn02527 (EC 1.1.1.-), encoded by CP092641_1_1662 or CP092641_1_3244.
Subsystem: pyruvate fermentation to butanol II (engineered)

- ATP + Glycine + 5-Phosphoribosylamine => H+ + ADP + Phosphate + GAR in the cytosol. 5-Phospho-D-ribosylamine:glycine ligase (ADP-forming) (EC 6.3.4.13), encoded by CP092641_1_1133.
Subsystem: 5-aminoimidazole ribonucleotide biosynthesis I

- ATP + Glycine + 5-Phosphoribosylamine => H+ + ADP + Phosphate + GAR in the cytosol. 5-Phospho-D-ribosylamine:glycine ligase (ADP-forming) (EC 6.3.4.13), encoded by CP092641_1_1133.
- ATP + Formate + GAR => H+ + ADP + Phosphate + N-Formyl-GAR in the cytosol. glycinamide ribonucleotide transformylase (EC 6.3.1.21), encoded by CP092641_1_3420.
Subsystem: 5-aminoimidazole ribonucleotide biosynthesis II

- Pyruvate + Ciliatine <=> L-Alanine + Phosphonoacetaldehyde in the cytosol. (2-Aminoethyl)phosphonate:pyruvate aminotransferase (EC 2.6.1.37), encoded by CP092641_1_4458.
Subsystem: 2-aminoethylphosphonate degradation I

- Pyruvate + Ciliatine <=> L-Alanine + Phosphonoacetaldehyde in the cytosol. (2-Aminoethyl)phosphonate:pyruvate aminotransferase (EC 2.6.1.37), encoded by CP092641_1_4458.
Subsystem: 2-aminoethylphosphonate degradation II

- 2-Oxoglutarate + N2-Succinyl-L-ornithine <=> L-Glutamate + N-Succinyl-L-glutamate 5-semialdehyde in the cytosol. N2-succinyl-L-ornithine:2-oxoglutarate 5-aminotransferase (EC 2.6.1.81), encoded by CP092641_1_1652.
Subsystem: L-arginine degradation II (AST pathway)

- CMP-KDO + Lipid IV(A) => H+ + CMP + KDO-lipid IV(A) in the cytosol. CMP-3-deoxy-D-manno-oct-2-ulosonate:lipid IVA 3-deoxy-D-manno-oct-2-ulosonate transferase (EC 2.4.99.12), no gene assigned.
- CMP-KDO + KDO-lipid IV(A) => H+ + CMP + kdo2-lipid iva in the cytosol. CMP-3-deoxy-D-manno-oct-2-ulosonate:(KDO)-lipid IVA 3-deoxy-D-manno-oct-2-ulosonate transferase (EC 2.4.99.13), no gene assigned.
Subsystem: Kdo transfer to lipid IVA I

- CMP-KDO + Lipid IV(A) => H+ + CMP + KDO-lipid IV(A) in the cytosol. CMP-3-deoxy-D-manno-oct-2-ulosonate:lipid IVA 3-deoxy-D-manno-oct-2-ulosonate transferase (EC 2.4.99.12), no gene assigned.
Subsystem: Kdo transfer to lipid IVA II

- CMP-KDO + Lipid IV(A) => H+ + CMP + KDO-lipid IV(A) in the cytosol. CMP-3-deoxy-D-manno-oct-2-ulosonate:lipid IVA 3-deoxy-D-manno-oct-2-ulosonate transferase (EC 2.4.99.12), no gene assigned.
- CMP-KDO + KDO-lipid IV(A) => H+ + CMP + kdo2-lipid iva in the cytosol. CMP-3-deoxy-D-manno-oct-2-ulosonate:(KDO)-lipid IVA 3-deoxy-D-manno-oct-2-ulosonate transferase (EC 2.4.99.13), no gene assigned.
Subsystem: Kdo transfer to lipid IVA (P. putida)

- CMP-KDO + Lipid IV(A) => H+ + CMP + KDO-lipid IV(A) in the cytosol. CMP-3-deoxy-D-manno-oct-2-ulosonate:lipid IVA 3-deoxy-D-manno-oct-2-ulosonate transferase (EC 2.4.99.12), no gene assigned.
- CMP-KDO + KDO-lipid IV(A) => H+ + CMP + kdo2-lipid iva in the cytosol. CMP-3-deoxy-D-manno-oct-2-ulosonate:(KDO)-lipid IVA 3-deoxy-D-manno-oct-2-ulosonate transferase (EC 2.4.99.13), no gene assigned.
Subsystem: Kdo transfer to lipid IVA (P. gingivalis)

- CMP-KDO + Lipid IV(A) => H+ + CMP + KDO-lipid IV(A) in the cytosol. CMP-3-deoxy-D-manno-oct-2-ulosonate:lipid IVA 3-deoxy-D-manno-oct-2-ulosonate transferase (EC 2.4.99.12), no gene assigned.
- CMP-KDO + KDO-lipid IV(A) => H+ + CMP + kdo2-lipid iva in the cytosol. CMP-3-deoxy-D-manno-oct-2-ulosonate:(KDO)-lipid IVA 3-deoxy-D-manno-oct-2-ulosonate transferase (EC 2.4.99.13), no gene assigned.
Subsystem: Kdo transfer to lipid IVA (generic)

- CMP-KDO + Lipid IV(A) => H+ + CMP + KDO-lipid IV(A) in the cytosol. CMP-3-deoxy-D-manno-oct-2-ulosonate:lipid IVA 3-deoxy-D-manno-oct-2-ulosonate transferase (EC 2.4.99.12), no gene assigned.
Subsystem: Kdo transfer to lipid IVA (Vibrio cholerae serogroup O1 El Tor)

- CMP-KDO + Lipid IV(A) => H+ + CMP + KDO-lipid IV(A) in the cytosol. CMP-3-deoxy-D-manno-oct-2-ulosonate:lipid IVA 3-deoxy-D-manno-oct-2-ulosonate transferase (EC 2.4.99.12), no gene assigned.
- CMP-KDO + KDO-lipid IV(A) => H+ + CMP + kdo2-lipid iva in the cytosol. CMP-3-deoxy-D-manno-oct-2-ulosonate:(KDO)-lipid IVA 3-deoxy-D-manno-oct-2-ulosonate transferase (EC 2.4.99.13), no gene assigned.
Subsystem: Kdo transfer to lipid IVA (Brucella)

- CMP-KDO + Lipid IV(A) => H+ + CMP + KDO-lipid IV(A) in the cytosol. CMP-3-deoxy-D-manno-oct-2-ulosonate:lipid IVA 3-deoxy-D-manno-oct-2-ulosonate transferase (EC 2.4.99.12), no gene assigned.
- CMP-KDO + KDO-lipid IV(A) => H+ + CMP + kdo2-lipid iva in the cytosol. CMP-3-deoxy-D-manno-oct-2-ulosonate:(KDO)-lipid IVA 3-deoxy-D-manno-oct-2-ulosonate transferase (EC 2.4.99.13), no gene assigned.
Subsystem: Kdo transfer to lipid IVA (H. pylori)

- H2O + 3-Ketolactose => beta-D-Glucose + 3-Keto-beta-D-galactose in the cytosol. 3-Ketolactose galactohydrolase (EC 3.2.1.23), encoded by CP092641_1_1057 or CP092641_1_1175 or CP092641_1_1223 or CP092641_1_1542 or CP092641_1_1948 or CP092641_1_2054 or CP092641_1_2058 or CP092641_1_2146 or CP092641_1_2576 or CP092641_1_2595 or CP092641_1_3002 or CP092641_1_3170 or CP092641_1_3474 or CP092641_1_3712 or CP092641_1_3721 or CP092641_1_3722 or CP092641_1_4363 or CP092641_1_50.
Subsystem: lactose degradation II

- 2 H+ + NADH + 4-Hydroxy-L-glutamate <=> H2O + NAD + L-4-Hydroxyglutamatesemialdehyde in the cytosol. L-erythro-4-Hydroxyglutamate:NAD+ oxidoreductase (EC 1.2.1.88), encoded by CP092641_1_988.
Subsystem: (5R)-carbapenem carboxylate biosynthesis

- 2 H+ + NADH + 4-Hydroxy-L-glutamate <=> H2O + NAD + L-4-Hydroxyglutamatesemialdehyde in the cytosol. L-erythro-4-Hydroxyglutamate:NAD+ oxidoreductase (EC 1.2.1.88), encoded by CP092641_1_988.
Subsystem: proline to cytochrome bo oxidase electron transfer

- H2O + NAD + 2-Chloroethanal <=> 2 H+ + NADH + Chloroacetic acid in the cytosol. Chloroacetaldehyde:NAD+ oxidoreductase (EC 1.2.1.3), no gene assigned.
Subsystem: 1,2-dichloroethane degradation

- ATP + CoA + Benzoyl acetate => AMP + PPi + Benzoyl acetyl-CoA in the cytosol. Benzoyl acetate: CoA ligase (EC 6.2.1.-), encoded by CP092641_1_3137 or CP092641_1_3278.
Subsystem: ethylbenzene degradation (anaerobic)

- ADC => Pyruvate + H+ + ABEE in the cytosol. 4-amino-4-deoxychorismate pyruvate-lyase (EC 4.1.3.38), encoded by CP092641_1_3487.
Subsystem: 4-aminobenzoate biosynthesis II

- 2 H+ + NADPH + Acetoacetyl-CoA => NADP + 3-Hydroxybutanoyl-CoA in the cytosol. (S)-3-Hydroxybutanoyl-CoA:NADP+ oxidoreductase (EC 1.1.1.36), encoded by CP092641_1_1666 or CP092641_1_4815.
Subsystem: PYR-TO-BUT-NADPH

- NAD + 2-Hydroxycyclohexane-1-carboxyl-CoA <=> H+ + NADH + 2-Oxocyclohexane-1-carbonyl-CoA in the cytosol. rxn03864 (EC 1.1.1.-), encoded by CP092641_1_1666.
- H2O + 2-Oxocyclohexane-1-carbonyl-CoA => 2 H+ + Pimeloyl-CoA in the cytosol. rxn03871 (EC 3.1.2.-), encoded by CP092641_1_2612.
Subsystem: benzoyl-CoA degradation III (anaerobic)

- D-Mucic acid => H2O + 5-Dehydro-4-deoxy-D-glucarate in the cytosol. galactarate hydro-lyase (5-dehydro-4-deoxy-D-glucarate-forming) (EC 4.2.1.42), encoded by CP092641_1_3195.
- ATP + Glycerate => H+ + ADP + 2-Phospho-D-glycerate in the cytosol. ATP:(R)-glycerate 2-phosphotransferase (EC 2.7.1.165), encoded by CP092641_1_4171.
Subsystem: D-galactarate degradation I

- Sedoheptulose7-phosphate <=> D-Glycero-D-manno-heptose7-phosphate in the cytosol. D-glycero-beta-D-manno-heptose-7-phosphate aldose-ketose-isomerase (EC 5.3.1.28), encoded by CP092641_1_3184.
- H2O + (5R)-5-[(1R)-1-hydroxy-2-(phosphonatooxy)ethyl]-1-O-phosphonato-alpha-D-lyxopyranose => Phosphate + 1-O-phosphonato-D-glycero-alpha-D-manno-heptopyranose in the cytosol. D-glycero-alpha-D-manno-heptose 1,7-bisphosphate 7-phosphohydrolase (EC 3.1.3.83), encoded by CP092641_1_3186.
Subsystem: GDP-D-glycero-alpha-D-manno-heptose biosynthesis

- Sedoheptulose7-phosphate <=> D-Glycero-D-manno-heptose7-phosphate in the cytosol. D-glycero-beta-D-manno-heptose-7-phosphate aldose-ketose-isomerase (EC 5.3.1.28), encoded by CP092641_1_3184.
Subsystem: ADP-L-glycero-beta-D-manno-heptose biosynthesis

- NAD + 2 Mycothiol <=> H+ + NADH + Mycothione in the cytosol. mycothiol:NAD+ oxidoreductase (EC 1.8.1.15), encoded by CP092641_1_4277.
- NADP + 2 Mycothiol <=> H+ + NADPH + Mycothione in the cytosol. mycothiol:NADP+ oxidoreductase (EC 1.8.1.15), encoded by CP092641_1_4277.
Subsystem: mycothiol oxidation

- L-ribulose-5-phosphate <=> D-Xylulose5-phosphate in the cytosol. L-ribulose-5-phosphate 4-epimerase (EC 5.1.3.4), encoded by CP092641_1_3063.
Subsystem: L-ascorbate degradation II (bacterial, aerobic)

- L-ribulose-5-phosphate <=> D-Xylulose5-phosphate in the cytosol. L-ribulose-5-phosphate 4-epimerase (EC 5.1.3.4), encoded by CP092641_1_3063.
Subsystem: L-ascorbate degradation I (bacterial, anaerobic)

- 2 H2S2O3 + Decylubiquinone <=> Tetrathionate + Decylubiquinol in the cytosol. thiosulfate:6-decylubiquinone oxidoreductase (EC 1.8.5.2), encoded by CP092641_1_3223.
Subsystem: thiosulfate oxidation II (via tetrathionate)

- Acetyl-CoA + carboxybiotin => Malonyl-CoA + BIOT in the cytosol. Acetyl-CoA carbon-dioxide ligase (EC 2.1.3.15), no gene assigned.
- Acetyl-CoA + Carboxybiotin-carboxyl-carrier protein => Malonyl-CoA + Holo-[carboxylase] in the cytosol. Acetyl-CoA:carbon-dioxide ligase (ADP-forming) (EC 2.1.3.15), no gene assigned.
Subsystem: candicidin biosynthesis

- Malonyl-CoA + ACP => CoA + Malonyl-acyl-carrierprotein- in the cytosol. Malonyl-CoA:[acyl-carrier-protein] S-malonyltransferase (EC 2.3.1.85, 2.3.1.86), encoded by CP092641_1_1436 or CP092641_1_1648 or CP092641_1_3508 or CP092641_1_642.
Subsystem: bryostatin biosynthesis

- Malonyl-CoA + ACP => CoA + Malonyl-acyl-carrierprotein- in the cytosol. Malonyl-CoA:[acyl-carrier-protein] S-malonyltransferase (EC 2.3.1.85, 2.3.1.86), encoded by CP092641_1_1436 or CP092641_1_1648 or CP092641_1_3508 or CP092641_1_642.
Subsystem: pederin biosynthesis

- Malonyl-CoA + ACP => CoA + Malonyl-acyl-carrierprotein- in the cytosol. Malonyl-CoA:[acyl-carrier-protein] S-malonyltransferase (EC 2.3.1.85, 2.3.1.86), encoded by CP092641_1_1436 or CP092641_1_1648 or CP092641_1_3508 or CP092641_1_642.
Subsystem: PWY-8438

- Arsenite [cytosol] <=> Arsenite [extracellular space]. arsenite transporter via uniport, encoded by CP092641_1_2827 or CP092641_1_3246 or CP092641_1_3521.
Subsystem: arsenate detoxification III

- H+ + NADH + Menaquinone 7 => NAD + mql7 in the cytosol. quinone reductase (EC 7.1.1.2), encoded by CP092641_1_671.
- H+ + NADH + 2-Demethylmenaquinone 8 => NAD + 2-Demethylmenaquinol 8 in the cytosol. quinone reductase (EC 7.1.1.2), encoded by CP092641_1_671.
Subsystem: MQL6-NADH-OXIDO

- 2 H+ + 2-Oxoglutarate + L-Glutamine + 2 Reducedferredoxin => 2 L-Glutamate + 2 Oxidizedferredoxin in the cytosol. L-Glutamate:ferredoxin oxidoreductase (transaminating) (EC 1.4.7.1), encoded by CP092641_1_3260.
Subsystem: L-glutamate biosynthesis V

- CO2 + H+ + Acetyl-CoA + 2 Reducedferredoxin <=> Pyruvate + CoA + 2 Oxidizedferredoxin in the cytosol. pyruvate ferredoxin oxidoreductase (EC 1.2.7.1), no gene assigned.
Subsystem: pyruvate fermentation to acetone

- CO2 + H+ + Acetyl-CoA + 2 Reducedferredoxin <=> Pyruvate + CoA + 2 Oxidizedferredoxin in the cytosol. pyruvate ferredoxin oxidoreductase (EC 1.2.7.1), no gene assigned.
Subsystem: pyruvate fermentation to hexanol (engineered)

- CO2 + H+ + Acetyl-CoA + 2 Reducedferredoxin <=> Pyruvate + CoA + 2 Oxidizedferredoxin in the cytosol. pyruvate ferredoxin oxidoreductase (EC 1.2.7.1), no gene assigned.
Subsystem: isopropanol biosynthesis (engineered)

- CO2 + H+ + Acetyl-CoA + 2 Reducedferredoxin <=> Pyruvate + CoA + 2 Oxidizedferredoxin in the cytosol. pyruvate ferredoxin oxidoreductase (EC 1.2.7.1), no gene assigned.
Subsystem: PWY-8275

- CO2 + H+ + Acetyl-CoA + 2 Reducedferredoxin <=> Pyruvate + CoA + 2 Oxidizedferredoxin in the cytosol. pyruvate ferredoxin oxidoreductase (EC 1.2.7.1), no gene assigned.
Subsystem: PYR-ACCOA-FROX

- NADP + (R)-3-Hydroxyacyl-CoA <=> H+ + NADPH + 3-Oxoacyl-CoA in the cytosol. (3R)-3-Hydroxyacyl-CoA:NADP+ oxidoreductase (EC 1.1.1.36), encoded by CP092641_1_4815.
Subsystem: very long chain fatty acid biosynthesis I

- H+ + NADH + Q => NAD + QH2 in the cytosol. NADH:ubiquinone oxidoreductase (EC 7.1.1.2), encoded by (CP092641_1_1957 and CP092641_1_1958 and CP092641_1_1959 and CP092641_1_1963 and CP092641_1_1964 and (CP092641_1_2836 or CP092641_1_3881) and CP092641_1_3882 and CP092641_1_3884 and CP092641_1_3886 and CP092641_1_3887) or CP092641_1_671.
Subsystem: NADH to cytochrome bo oxidase electron transfer II

- H+ + NADH + Q => NAD + QH2 in the cytosol. NADH:ubiquinone oxidoreductase (EC 7.1.1.2), encoded by (CP092641_1_1957 and CP092641_1_1958 and CP092641_1_1959 and CP092641_1_1963 and CP092641_1_1964 and (CP092641_1_2836 or CP092641_1_3881) and CP092641_1_3882 and CP092641_1_3884 and CP092641_1_3886 and CP092641_1_3887) or CP092641_1_671.
Subsystem: NADH to cytochrome bd oxidase electron transfer II

- H+ + NADH + Q => NAD + QH2 in the cytosol. NADH:ubiquinone oxidoreductase (EC 7.1.1.2), encoded by (CP092641_1_1957 and CP092641_1_1958 and CP092641_1_1959 and CP092641_1_1963 and CP092641_1_1964 and (CP092641_1_2836 or CP092641_1_3881) and CP092641_1_3882 and CP092641_1_3884 and CP092641_1_3886 and CP092641_1_3887) or CP092641_1_671.
Subsystem: nitrate reduction VIIIb (dissimilatory)

- ATP + L-Serine + tRNA(Ser) <=> 2 H+ + AMP + PPi + L-Seryl-tRNA(Ser) in the cytosol. L-Serine:tRNA(Ser) ligase (AMP-forming) (EC 6.1.1.11), encoded by CP092641_1_2219.
Subsystem: L-selenocysteine biosynthesis I (bacteria)

- Base Q + tRNA guanine <=> H+ + Guanine + tRNA queuine in the cytosol. tRNA-guanine:queuine tRNA-ribosyltransferase (EC 2.4.2.29), encoded by CP092641_1_3554.
Subsystem: queuosine biosynthesis

- Base Q + tRNA guanine <=> H+ + Guanine + tRNA queuine in the cytosol. tRNA-guanine:queuine tRNA-ribosyltransferase (EC 2.4.2.29), encoded by CP092641_1_3554.
Subsystem: queuosine biosynthesis II (queuine salvage)

- Base Q + tRNA guanine <=> H+ + Guanine + tRNA queuine in the cytosol. tRNA-guanine:queuine tRNA-ribosyltransferase (EC 2.4.2.29), encoded by CP092641_1_3554.
Subsystem: queuosine biosynthesis III (queuosine salvage)

- GDP-L-fucose + beta-D-Galactosyl-R <=> GDP + alpha-L-Fucosyl-1,2-beta-D-galactosyl-R in the cytosol. GDP-L-fucose:beta-D-galactosyl-R 2-fucosyltransferase (EC 2.4.1.69), encoded by CP092641_1_4383 or CP092641_1_4448.
Subsystem: biosynthesis of Lewis epitopes (H. pylori)

- ATP + L-Glutamate + tRNA-Glu => H+ + AMP + PPi + L-Glutamyl-tRNA-Glu in the cytosol. L-Glutamate:tRNA(Glu) ligase (AMP-forming) (EC 6.1.1.17), encoded by CP092641_1_605.
Subsystem: tetrapyrrole biosynthesis I (from glutamate)

- 2 Phosphatidylglycerol <=> Glycerol + Cardiolipin in the cytosol. cardiolipin synthase (EC 2.7.8.41), encoded by CP092641_1_1874 or CP092641_1_241.
Subsystem: cardiolipin biosynthesis I

- L-Glutamate + UDP-L-Ara4O <=> 2-Oxoglutarate + UDP-L-Ara4N in the cytosol. rxn07474 (EC 2.6.1.92, 2.6.1.87), encoded by CP092641_1_3321.
- FAD + L-Proline => 1-Pyrroline-5-carboxylate + FADH2 in the cytosol. Proline dehydrogenase (EC 2.6.1.92, 2.6.1.87), encoded by CP092641_1_3321.
Subsystem: polymyxin resistance

- Octanoyl-ACP + Apoprotein => H+ + ACP + Protein N6-(octanoyl)lysine in the cytosol. octanoyl-[acp]:protein N6-octanoyltransferase (EC 2.3.1.181), encoded by CP092641_1_3819.
Subsystem: lipoate biosynthesis and incorporation III (Bacillus)

- Octanoyl-ACP + Apoprotein => H+ + ACP + Protein N6-(octanoyl)lysine in the cytosol. octanoyl-[acp]:protein N6-octanoyltransferase (EC 2.3.1.181), encoded by CP092641_1_3819.
Subsystem: lipoate biosynthesis and incorporation I

- L-alanine-D-glutamate <=> L-alanine-L-glutamate in the cytosol. L-alanyl-gamma-glutamate epimerase (EC 5.1.1.20), encoded by CP092641_1_4044.
Subsystem: nitrogen fixation I (ferredoxin)

- L-alanine-D-glutamate <=> L-alanine-L-glutamate in the cytosol. L-alanyl-gamma-glutamate epimerase (EC 5.1.1.20), encoded by CP092641_1_4044.
Subsystem: nitrogen fixation II (flavodoxin)

- NAD + L-Galactonate <=> H+ + NADH + D-Tagaturonate in the cytosol. L-galactonate oxidoreductase (EC 1.1.1.414), encoded by CP092641_1_1505.
Subsystem: L-galactonate degradation

- ATP + Glycerate => H+ + ADP + 2-Phospho-D-glycerate in the cytosol. ATP:(R)-glycerate 2-phosphotransferase (EC 2.7.1.165), encoded by CP092641_1_4171.
Subsystem: D-glucarate degradation I

- ATP + Glycerate => H+ + ADP + 2-Phospho-D-glycerate in the cytosol. ATP:(R)-glycerate 2-phosphotransferase (EC 2.7.1.165), encoded by CP092641_1_4171.
Subsystem: 2-deoxy-D-ribose degradation II

- ATP + Glycerate => H+ + ADP + 2-Phospho-D-glycerate in the cytosol. ATP:(R)-glycerate 2-phosphotransferase (EC 2.7.1.165), encoded by CP092641_1_4171.
Subsystem: 2-O-alpha-mannosyl-D-glycerate degradation

- H+ + Acetyl-CoA + Malonyl-acyl-carrierprotein- => CO2 + CoA + Acetoacetyl-ACP in the cytosol. beta-ketoacyl-ACP synthase (2) (EC 2.3.1.180), encoded by CP092641_1_1730 or CP092641_1_2833.
Subsystem: creatinine degradation III

- H+ + Malonyl-acyl-carrierprotein- => CO2 + Acetyl-ACP in the cytosol. malonyl-[acyl-carrier-protein] carboxy-lyase (EC 2.3.1.-, 2.3.1.41, 4.1.1.-), no gene assigned.
Subsystem: malonate degradation I (biotin-independent)

- NAD + CoA + ACTN => H+ + NADH + Acetyl-CoA + Acetaldehyde in the cytosol. acetyl-CoA:acetoin O-acetyltransferase (EC 2.3.1.190), encoded by CP092641_1_3023.
Subsystem: acetoin degradation

- NAD + Choline => H+ + NADH + Betaine aldehyde in the cytosol. choline dehydrogenase (EC 1.1.1.1), encoded by CP092641_1_1662.
Subsystem: glycine betaine biosynthesis II (Gram-positive bacteria)

- NAD + 6-Phospho-D-gluconate => CO2 + NADH + D-Ribulose5-phosphate in the cytosol. rxn11040 (EC 1.1.1.44), encoded by CP092641_1_3953.
Subsystem: L-arginine degradation VII (arginase 3 pathway)

- NAD + 6-Phospho-D-gluconate => CO2 + NADH + D-Ribulose5-phosphate in the cytosol. rxn11040 (EC 1.1.1.44), encoded by CP092641_1_3953.
Subsystem: L-ornithine degradation I (L-proline biosynthesis)

- NAD + 6-Phospho-D-gluconate => CO2 + NADH + D-Ribulose5-phosphate in the cytosol. rxn11040 (EC 1.1.1.44), encoded by CP092641_1_3953.
Subsystem: L-proline biosynthesis II (from arginine)

- H+ + L-Malate => CO2 + L-Lactate in the cytosol. malolactic enzyme (EC 4.1.1.101), encoded by CP092641_1_4710.
Subsystem: L-malate degradation I

- ATP + L-Cysteine + 4-phosphopantothenate => 2 H+ + AMP + PPi + (R)-4'-Phosphopantothenoyl-L-cysteine in the cytosol. (R)-4'-Phosphopantothenate:L-cysteine ligase (EC 6.3.2.5), encoded by CP092641_1_4095.
Subsystem: taurine biosynthesis II

- NADP + L-Sorbosonate <=> H+ + NADPH + 2,5-diketo-D-gluconate in the cytosol. 2-dehydro-L-idonate:NADP+ 5-oxidoreductase (EC 1.1.1.346), encoded by CP092641_1_4116.
Subsystem: L-ascorbate biosynthesis VI (engineered pathway)

- L-Methionine + 2-Oxo acid <=> H+ + 4-methylthio 2-oxobutyrate + L-Amino acid in the cytosol. L-methionine:2-oxo-acid aminotransferase (EC 2.6.1.88), encoded by CP092641_1_1830.
Subsystem: dimethylsulfoniopropanoate biosynthesis III (algae and phytoplankton)

- H+ + NADPH + 3-Oxopropanoate => NADP + Hydracrylic acid in the cytosol. 3-hydroxypropionate:NADP+ oxidoreductase (EC 1.1.1.298), encoded by CP092641_1_3118.
Subsystem: PWY-8120

- H+ + NADPH + 3-Oxopropanoate => NADP + Hydracrylic acid in the cytosol. 3-hydroxypropionate:NADP+ oxidoreductase (EC 1.1.1.298), encoded by CP092641_1_3118.
Subsystem: uracil degradation III

- ADP + (6S)-6-beta-Hydroxy-1,4,5,6-tetrahydronicotinamide-adenine dinucleotide 2'-phosphate => 3 H+ + Phosphate + AMP + NADPH in the cytosol. ADP-dependent NAD(P)H-hydrate dehydratase (EC 4.2.1.136), encoded by CP092641_1_2288.
- ADP + (6S)-6-beta-Hydroxy-1,4,5,6-tetrahydronicotinamide-adenine dinucleotide => 2 H+ + Phosphate + NADH + AMP in the cytosol. ADP-dependent NAD(P)H-hydrate dehydratase (EC 4.2.1.136), encoded by CP092641_1_2288.
Subsystem: NADH repair (prokaryotes)

- ADP + (6S)-6-beta-Hydroxy-1,4,5,6-tetrahydronicotinamide-adenine dinucleotide 2'-phosphate => 3 H+ + Phosphate + AMP + NADPH in the cytosol. ADP-dependent NAD(P)H-hydrate dehydratase (EC 4.2.1.136), encoded by CP092641_1_2288.
- ADP + (6S)-6-beta-Hydroxy-1,4,5,6-tetrahydronicotinamide-adenine dinucleotide => 2 H+ + Phosphate + NADH + AMP in the cytosol. ADP-dependent NAD(P)H-hydrate dehydratase (EC 4.2.1.136), encoded by CP092641_1_2288.
Subsystem: NADPH repair (prokaryotes)

- Acetyl-CoA + Succinate <=> Acetate + Succinyl-CoA in the cytosol. RXN-8807 (EC 2.8.3.18), encoded by CP092641_1_1071.
Subsystem: acetate formation from acetyl-CoA (succinate)

- Acetyl-CoA + Succinate <=> Acetate + Succinyl-CoA in the cytosol. RXN-8807 (EC 2.8.3.18), encoded by CP092641_1_1071.
- 2 NADH + 2 Oxidizedferredoxin + Crotonyl-CoA => 2 NAD + Butyryl-CoA + 2 Reducedferredoxin in the cytosol. Butyryl-CoA dehydrogenase (Etf complex) (EC 1.3.1.109), encoded by CP092641_1_4548.
Subsystem: succinate fermentation to butanoate

- L-Cysteine + a [ThiI sulfur-carrier protein]-L-cysteine => L-Alanine + a ThiI persulfide in the cytosol. RXN-9787 (EC 2.8.1.7), encoded by CP092641_1_1292.
- 2 Reducedferredoxin + a ThiI persulfide + Adenylated-ThiS-Proteins => AMP + 2 Oxidizedferredoxin + a [ThiI sulfur-carrier protein]-L-cysteine + C-terminal Gly-NH-CH(2)-C(O)SH residue in the cytosol. RXN-9788 (EC 2.8.1.7), encoded by CP092641_1_1292.
Subsystem: molybdopterin biosynthesis

- L-Cysteine + a [ThiI sulfur-carrier protein]-L-cysteine => L-Alanine + a ThiI persulfide in the cytosol. RXN-9787 (EC 2.8.1.7), encoded by CP092641_1_1292.
- 2 Reducedferredoxin + a ThiI persulfide + Adenylated-ThiS-Proteins => AMP + 2 Oxidizedferredoxin + a [ThiI sulfur-carrier protein]-L-cysteine + C-terminal Gly-NH-CH(2)-C(O)SH residue in the cytosol. RXN-9788 (EC 2.8.1.7), encoded by CP092641_1_1292.
Subsystem: [2Fe-2S] iron-sulfur cluster biosynthesis

- L-Cysteine + a [ThiI sulfur-carrier protein]-L-cysteine => L-Alanine + a ThiI persulfide in the cytosol. RXN-9787 (EC 2.8.1.7), encoded by CP092641_1_1292.
- 2 Reducedferredoxin + a ThiI persulfide + Adenylated-ThiS-Proteins => AMP + 2 Oxidizedferredoxin + a [ThiI sulfur-carrier protein]-L-cysteine + C-terminal Gly-NH-CH(2)-C(O)SH residue in the cytosol. RXN-9788 (EC 2.8.1.7), encoded by CP092641_1_1292.
Subsystem: tRNA-uridine 2-thiolation and selenation (bacteria)

- L-Cysteine + a [ThiI sulfur-carrier protein]-L-cysteine => L-Alanine + a ThiI persulfide in the cytosol. RXN-9787 (EC 2.8.1.7), encoded by CP092641_1_1292.
- 2 Reducedferredoxin + a ThiI persulfide + Adenylated-ThiS-Proteins => AMP + 2 Oxidizedferredoxin + a [ThiI sulfur-carrier protein]-L-cysteine + C-terminal Gly-NH-CH(2)-C(O)SH residue in the cytosol. RXN-9788 (EC 2.8.1.7), encoded by CP092641_1_1292.
Subsystem: bis(guanylyl molybdopterin) cofactor sulfurylation

- L-Cysteine + a [ThiI sulfur-carrier protein]-L-cysteine => L-Alanine + a ThiI persulfide in the cytosol. RXN-9787 (EC 2.8.1.7), encoded by CP092641_1_1292.
- 2 Reducedferredoxin + a ThiI persulfide + Adenylated-ThiS-Proteins => AMP + 2 Oxidizedferredoxin + a [ThiI sulfur-carrier protein]-L-cysteine + C-terminal Gly-NH-CH(2)-C(O)SH residue in the cytosol. RXN-9788 (EC 2.8.1.7), encoded by CP092641_1_1292.
Subsystem: cytidylyl molybdenum cofactor sulfurylation

- L-Cysteine + a [ThiI sulfur-carrier protein]-L-cysteine => L-Alanine + a ThiI persulfide in the cytosol. RXN-9787 (EC 2.8.1.7), encoded by CP092641_1_1292.
- 2 Reducedferredoxin + a ThiI persulfide + Adenylated-ThiS-Proteins => AMP + 2 Oxidizedferredoxin + a [ThiI sulfur-carrier protein]-L-cysteine + C-terminal Gly-NH-CH(2)-C(O)SH residue in the cytosol. RXN-9788 (EC 2.8.1.7), encoded by CP092641_1_1292.
Subsystem: L-alanine biosynthesis III

- H2O [cytosol] + ATP [cytosol] + (2,1-beta-D-fructan) [extracellular space] => H+ [cytosol] + ADP [cytosol] + Phosphate [cytosol] + (2,1-beta-D-fructan) [cytosol]. TRANS-RXNAVI-26732.ce.brachyexp.NYSTOSE_NYSTOSE, encoded by CP092641_1_1153 or CP092641_1_1179 or CP092641_1_1194 or CP092641_1_120 or CP092641_1_1215 or CP092641_1_1229 or CP092641_1_126 or CP092641_1_1371 or CP092641_1_1381 or CP092641_1_1389 or CP092641_1_1403 or CP092641_1_1457 or CP092641_1_1492 or CP092641_1_1558 or CP092641_1_1589 or CP092641_1_1683 or CP092641_1_1750 or CP092641_1_1936 or CP092641_1_1980 or CP092641_1_1989 or CP092641_1_2015 or CP092641_1_2023 or CP092641_1_2173 or CP092641_1_222 or CP092641_1_224 or CP092641_1_2263 or CP092641_1_2543 or CP092641_1_2569 or CP092641_1_2580 or CP092641_1_2634 or CP092641_1_2739 or CP092641_1_2902 or CP092641_1_2918 or CP092641_1_2985 or CP092641_1_3071 or CP092641_1_3162 or CP092641_1_318 or CP092641_1_3471 or CP092641_1_3755 or CP092641_1_3758 or CP092641_1_3848 or CP092641_1_385 or CP092641_1_4174 or CP092641_1_4287 or CP092641_1_4356 or CP092641_1_4368 or CP092641_1_4422 or CP092641_1_4503 or CP092641_1_4617 or CP092641_1_55 or CP092641_1_61 or CP092641_1_665 or CP092641_1_682 or CP092641_1_756 or CP092641_1_784 or CP092641_1_819 or CP092641_1_894 or CP092641_1_917 or CP092641_1_962 or CP092641_1_975.
- 11 H2O + (2,1-beta-D-fructan) => D-Glucose + 11 D-Fructose in the cytosol. inulinase, intracellular (EC 3.2.1.7), encoded by CP092641_1_4499 or CP092641_1_4505 or CP092641_1_954.
Subsystem: INULIN-DEGRADATION

- NADH + S-Adenosyl-L-methionine + AIR => H+ + Phosphate + NAD + NH3 + L-Methionine + Formate + 5'-Deoxyadenosine + 5-hydroxybenzimidazole in the cytosol. 5-hydroxybenzimidazole synthase (EC 4.1.99.23), encoded by CP092641_1_3364.
Subsystem: 5,6-dimethylbenzimidazole biosynthesis II (anaerobic)

- NADH + S-Adenosyl-L-methionine + AIR => H+ + Phosphate + NAD + NH3 + L-Methionine + Formate + 5'-Deoxyadenosine + 5-hydroxybenzimidazole in the cytosol. 5-hydroxybenzimidazole synthase (EC 4.1.99.23), encoded by CP092641_1_3364.
Subsystem: PWY-8095

- NADH + S-Adenosyl-L-methionine + AIR => H+ + Phosphate + NAD + NH3 + L-Methionine + Formate + 5'-Deoxyadenosine + 5-hydroxybenzimidazole in the cytosol. 5-hydroxybenzimidazole synthase (EC 4.1.99.23), encoded by CP092641_1_3364.
Subsystem: PWY-8096

- NADH + S-Adenosyl-L-methionine + AIR => H+ + Phosphate + NAD + NH3 + L-Methionine + Formate + 5'-Deoxyadenosine + 5-hydroxybenzimidazole in the cytosol. 5-hydroxybenzimidazole synthase (EC 4.1.99.23), encoded by CP092641_1_3364.
Subsystem: PWY-8097

- H2O + 2-iminiopropanoate => Pyruvate + NH3 in the cytosol. 2-iminopropanoate deaminase (EC 3.5.99.10), no gene assigned.
Subsystem: PWY-8431

- H2O + 2-iminiopropanoate => Pyruvate + NH3 in the cytosol. 2-iminopropanoate deaminase (EC 3.5.99.10), no gene assigned.
Subsystem: D-serine degradation

- H2O + 2-iminiopropanoate => Pyruvate + NH3 in the cytosol. 2-iminopropanoate deaminase (EC 3.5.99.10), no gene assigned.
Subsystem: L-serine degradation

- H+ + NADH + 2 NADP + 2 Reducedferredoxin => NAD + 2 NADPH + 2 Oxidizedferredoxin in the cytosol. Coupled NADP reduction via ferredoxin and NADH (Nfn) (EC 1.6.1.4), encoded by CP092641_1_2217.
Subsystem: NADP-RED-FD-NADH

- H+ [cytosol] + NAD [cytosol] + 2 Na+ [cytosol] + 2 Reducedferredoxin [cytosol] => NADH [cytosol] + 2 Na+ [extracellular space] + 2 Oxidizedferredoxin [cytosol]. Na(+)-translocating ferredoxin:NAD(+) oxidoreductase complex, encoded by CP092641_1_3328 and CP092641_1_3329 and CP092641_1_3330 and CP092641_1_3331 and CP092641_1_3333.
Subsystem: NA-TRANSLOCATING-RNF

- 9 H2O + Xylan-b-1-4-e0 => 10 Xylose in the extracellular space. Extracellular xylooligosaccharide degradation (EC 3.2.1.37), encoded by CP092641_1_1182 or CP092641_1_1552 or CP092641_1_2088 or CP092641_1_2856 or CP092641_1_4518 or CP092641_1_715 or CP092641_1_879.
Subsystem: (1,4)-beta-D-xylan degradation